KBase model GCF_000829195.1: Glyoxylate and dicarboxylate metabolism
Organism: Bacillus sp. OxB-1
17 reactions and 28 genes.
The model file names no subsystems; reactions are grouped by the subsystem or pathway that their identifiers have in BiGG, VMH, KEGG or MetaCyc, so a group may be only a fragment of its pathway.

- (R)-3-Hydroxybutanoyl-CoA <=> H2O + Crotonyl-CoA in the cytosol. (3R)-3-Hydroxybutanoyl-CoA hydro-lyase (EC 4.2.1.55), encoded by OXB_RS11345.
- NAD + Glycerate <=> NADH + H+ + Tartronate semialdehyde in the cytosol. (R)-Glycerate:NAD+ oxidoreductase (EC 1.1.1.60), encoded by OXB_RS09520.
- NADP + Glycerate <=> NADPH + H+ + Tartronate semialdehyde in the cytosol. (R)-Glycerate:NADP+ oxidoreductase (EC 1.1.1.60), encoded by OXB_RS09520.
- Isocitrate <=> Succinate + Glyoxalate in the cytosol. isocitrate glyoxylate-lyase (succinate-forming) (EC 4.1.3.1), encoded by OXB_RS08365.
- NADP + Glycolate <=> NADPH + Glyoxalate + H+ in the cytosol. Glycolate:NADP+ oxidoreductase (EC 1.1.1.26, 1.1.1.79), encoded by OXB_RS15695 and OXB_RS13280.
- NAD + Glycolate <=> NADH + Glyoxalate + H+ in the cytosol. Glycolate:NAD+ oxidoreductase (EC 1.1.1.26, 1.1.1.29, 1.1.99.14), encoded by OXB_RS15695 and OXB_RS13280.
- H2O + NAD + Glyoxalate <=> NADH + 2 H+ + Oxalate in the cytosol. aldehyde dehydrogenase (glyoxylate, NAD), encoded by OXB_RS09460 and OXB_RS03985 and OXB_RS15805 and OXB_RS17395 and OXB_RS02180 and OXB_RS02400 and OXB_RS02135 and OXB_RS16600 and OXB_RS12065 and OXB_RS15725 and OXB_RS03150.
- NADP + (R)-3-Hydroxybutanoyl-CoA <=> NADPH + H+ + Acetoacetyl-CoA in the cytosol. (R)-3-Hydroxybutanoyl-CoA:NADP+ oxidoreductase (EC 1.1.1.36), encoded by OXB_RS11375.
- 2 H2O2 => 2 H2O + O2 in the cytosol. hydrogen-peroxide:hydrogen-peroxide oxidoreductase (EC 1.11.1.21, 1.11.1.6), encoded by OXB_RS00340 and OXB_RS17345 and OXB_RS12205 and OXB_RS09455.
- NAD + Tartrate <=> NADH + H+ + Oxaloglycolate in the cytosol. tartrate dehydrogenase (EC 1.1.1.93), encoded by OXB_RS03160.
- NAD + meso-Tartrate <=> NADH + H+ + Oxaloglycolate in the cytosol. meso-Tartaric acid:NAD+ oxidoreductase (EC 1.1.1.93), encoded by OXB_RS03160.
- H2O + 10-Formyltetrahydrofolate => Formate + H+ + Tetrahydrofolate in the cytosol. 10-Formyltetrahydrofolate amidohydrolase (EC 3.5.1.10), encoded by OXB_RS08085.
- NAD + Formate => NADH + CO2 in the cytosol. Formate:NAD+ oxidoreductase (EC 1.17.1.9, 1.2.1.2), encoded by OXB_RS12975 or OXB_RS12970.
- 2 L-Glutamate + 2 Oxidizedferredoxin <=> 2-Oxoglutarate + L-Glutamine + 2 H+ + 2 Reducedferredoxin in the cytosol. L-Glutamate:ferredoxin oxidoreductase (transaminating) (EC 1.4.7.1), encoded by OXB_RS08065.
- H2O + 2-Phosphoglycolate => Phosphate + Glycolate in the cytosol. 2-Phosphoglycolate phosphohydrolase (EC 3.1.3.18), encoded by OXB_RS09020.
- O2 + Glycolate => H2O2 + Glyoxalate in the cytosol. Glycolate:oxygen 2-oxidoreductase (EC 1.1.3.15), encoded by OXB_RS04565.
- H2O + NAD + Glycolaldehyde => NADH + 2 H+ + Glycolate in the cytosol. glycolaldehyde:NAD+ oxidoreductase (EC 1.2.1.21), no gene assigned.